iCHO_K1_published (KontoravdiLab/Bilevel-strain-design): HEME SYNTHESIS
Organism: an organism or community that the file does not name
10 reactions and 8 genes.

reaction | equation | compartment | EC | gene rule | PMID
porphobilinogen synthase | 2 5-Amino-4-oxopentanoate => 2 H2O + H+ + Porphobilinogen | cytosol | 4.2.1.24 | 100752314 | -
hydroxymethylbilane synthase | H2O + 4 Porphobilinogen => Hydroxymethylbilane + 4 Ammonium | cytosol | 2.5.1.61, 4.3.1.8 | 100757819 | -
uroporphyrinogen-III synthase | Hydroxymethylbilane => H2O + Uroporphyrinogen III | cytosol | 4.2.1.75 | 100757472 | -
uroporphyrinogen decarboxylase (uroporphyrinogen III) | 4 H+ + Uroporphyrinogen III => 4 CO2 + Coproporphyrinogen III | cytosol | 4.1.1.37 | 100753284 | -
coproporphyrinogen oxidase (O2 required) | Coproporphyrinogen III + 2 H+ + O2 => 2 CO2 + 2 H2O + Protoporphyrinogen IX | cytosol | 1.3.3.3 | 100772187 | -
protoporphyrinogen IX mitochondrial transport | Protoporphyrinogen IX [cytosol] <=> Protoporphyrinogen IX [mitochondria] | several | - | - | -
protoporphyrinogen oxidase, mitochondrial | 3 O2 + 2 Protoporphyrinogen IX => 6 H2O + 2 Protoporphyrin | mitochondria | 1.3.3.4 | 100767777 | -
Ferrochelatase, mitochondrial | Fe2+ + Protoporphyrin => 2 H+ + Protoheme | mitochondria | 4.99.1.1 | 100764152 | -
Fe(III) reduction (ascorbate) | L-ascorbate + 2 Fe3+ => dehydroascorbic acid + 2 Fe2+ + 2 H+ | extracellular space | - | 100767807 | -
5-Aminolevulinate mitochondrial transport | 5-Amino-4-oxopentanoate [cytosol] <=> 5-Amino-4-oxopentanoate [mitochondria] | several | - | - | -

Genes: 100772187, 100764152, 100757819, 100752314, 100767777, 100757472, 100753284, 100767807